One subsystem of SRR9275400.asm1 (Gibbons-Lab/2021_microbiome_course_data), a genome-scale metabolic model of an organism or community that the file does not name: 28 reactions and 29 genes.
The model file names no subsystems; reactions are grouped by the subsystem or pathway that their identifiers have in BiGG, VMH, KEGG or MetaCyc, so a group may be only a fragment of its pathway.

1. Adenylosuccinate synthase, EC 6.3.4.4
   L-Aspartate + GTP + IMP -> N6-(1,2-Dicarboxyethyl)-AMP + GDP + 2 H+ + Phosphate  (cytosol)
   Genes: k79_197_2
   Rhea 15753, 15754; KEGG R01135; MetaNetX MNXR95495

2. Adenylsuccinate lyase, EC 4.3.2.2
   N6-(1,2-Dicarboxyethyl)-AMP <-> AMP + Fumarate  (cytosol)
   Genes: k79_36_44
   Rhea 16853, 16854; KEGG R01083; MetaNetX MNXR95493

3. Adenylosuccinate lyase, EC 4.3.2.2
   (S)-2-[5-Amino-1-(5-phospho-D-ribosyl)imidazole-4-carboxamido]succinate <-> 5-Amino-1-(5-Phospho-D-ribosyl)imidazole-4-carboxamide + Fumarate  (cytosol)
   Genes: k79_36_44
   Rhea 23920, 23921; KEGG R04559; MetaNetX MNXR108966

4. Phosphoribosylaminoimidazolecarboxamide formyltransferase, EC 2.1.2.3
   10-Formyltetrahydrofolate + 5-Amino-1-(5-Phospho-D-ribosyl)imidazole-4-carboxamide <-> 5-Formamido-1-(5-phospho-D-ribosyl)imidazole-4-carboxamide + 5,6,7,8-Tetrahydrofolate  (cytosol)
   Genes: k79_113_102 or k79_215_6
   Rhea 22192, 22193; KEGG R04560; MetaNetX MNXR95639

5. IMP cyclohydrolase, EC 2.1.2.3, 3.5.4.10
   H2O + IMP <-> 5-Formamido-1-(5-phospho-D-ribosyl)imidazole-4-carboxamide  (cytosol)
   Genes: k79_113_102 or k79_215_6
   Rhea 18445, 18446; KEGG R01127; MetaNetX MNXR100783

6. Phosphoribosylglycinamide formyltransferase, EC 2.1.2.2
   10-Formyltetrahydrofolate + N1-(5-Phospho-D-ribosyl)glycinamide <-> N2-Formyl-N1-(5-phospho-D-ribosyl)glycinamide + H+ + 5,6,7,8-Tetrahydrofolate  (cytosol)
   Genes: k79_272_80 or k79_290_30 or k79_66_38
   Rhea 15053, 15054; KEGG R04325; MetaNetX MNXR99623

7. Phosphoribosylformylglycinamidine synthase, EC 6.3.5.3
   ATP + N2-Formyl-N1-(5-phospho-D-ribosyl)glycinamide + L-Glutamine + H2O -> ADP + 2-(Formamido)-N1-(5-phospho-D-ribosyl)acetamidine + L-Glutamate + 2 H+ + Phosphate  (cytosol)
   Genes: k79_304_25
   Rhea 17129, 17130; MetaNetX MNXR138721

8. Phosphoribosylaminoimidazole synthase, EC 6.3.3.1
   ATP + 2-(Formamido)-N1-(5-phospho-D-ribosyl)acetamidine -> ADP + 5-amino-1-(5-phospho-D-ribosyl)imidazole + H+ + Phosphate  (cytosol)
   Genes: k79_66_38
   Rhea 23032, 23033; MetaNetX MNXR138720

9. Phosphoribosylaminoimidazole carboxylase, EC 6.3.4.18
   5-amino-1-(5-phospho-D-ribosyl)imidazole + ATP + Bicarbonate -> 5-phosphoribosyl-5-carboxyaminoimidazole + ADP + H+ + Phosphate  (cytosol)
   Genes: k79_85_22
   Rhea 19317, 19318; MetaNetX MNXR95644

10. Phosphoribosylaminoimidazole carboxylase (mutase rxn), EC 5.4.99.18
   5-amino-1-(5-phospho-D-ribosyl)imidazole-4-carboxylate <-> 5-phosphoribosyl-5-carboxyaminoimidazole  (cytosol)
   Genes: k79_85_22
   Rhea 13193, 13194; KEGG R07405; MetaNetX MNXR95645

11. Fumarate dependent DHORD, EC 1.3.98.1
   (S)-Dihydroorotate + Fumarate -> Orotate + Succinate  (cytosol)
   Genes: k79_185_4 or k79_70_3
   Rhea 30059, 30060; KEGG R01867; MetaNetX MNXR97425

12. Orotate phosphoribosyltransferase, EC 2.4.2.10
   Orotidine 5'-phosphate + Diphosphate <-> Orotate + 5-Phospho-alpha-D-ribose 1-diphosphate  (cytosol)
   Genes: k79_187_24
   Rhea 10380, 10381; KEGG R01870; MetaNetX MNXR102231

13. Glutamine phosphoribosyldiphosphate amidotransferase, EC 2.4.2.14
   L-Glutamine + H2O + 5-Phospho-alpha-D-ribose 1-diphosphate -> L-Glutamate + Diphosphate + 5-Phospho-beta-D-ribosylamine  (cytosol)
   Genes: k79_194_16 or k79_28_7
   Rhea 14905, 14906; KEGG R01072; MetaNetX MNXR100287

14. Phosphoribosylglycinamide synthase, EC 6.3.4.13
   ATP + Glycine + 5-Phospho-beta-D-ribosylamine <-> ADP + N1-(5-Phospho-D-ribosyl)glycinamide + H+ + Phosphate  (cytosol)
   Genes: k79_66_38
   KEGG R04144; MetaNetX MNXR103139

15. GAR transformylase-T, EC 2.1.2.-
   ATP + Formate + N1-(5-Phospho-D-ribosyl)glycinamide -> ADP + N2-Formyl-N1-(5-phospho-D-ribosyl)glycinamide + H+ + Phosphate  (cytosol)
   Genes: k79_272_80 or k79_290_30
   Rhea 24829, 24830; KEGG R06974; MetaNetX MNXR100042

16. Aspartate carbamoyltransferase, EC 2.1.3.2
   L-Aspartate + Carbamoyl phosphate -> N-Carbamoyl-L-aspartate + H+ + Phosphate  (cytosol)
   Genes: k79_210_14 or k79_28_9 or (k79_194_69 and k79_210_14) or (k79_210_14 and k79_210_15)
   Rhea 20013, 20014; KEGG R01397; MetaNetX MNXR96080

17. Dihydroorotase, EC 3.5.2.3
   (S)-Dihydroorotate + H2O <-> N-Carbamoyl-L-aspartate + H+  (cytosol)
   Genes: k79_194_69 or k79_28_9
   Rhea 24296, 24297; KEGG R01993; MetaNetX MNXR97428

18. CTP synthase (glutamine), EC 6.3.4.2
   ATP + L-Glutamine + H2O + UTP -> ADP + CTP + L-Glutamate + 2 H+ + Phosphate  (cytosol)
   Genes: k79_210_50
   Rhea 26426, 26427; KEGG R00573; MetaNetX MNXR96945

19. Dihydoorotic acid dehydrogenase (quinone8)
   (S)-Dihydroorotate + Ubiquinone-8 -> Orotate + Ubiquinol-8  (cytosol)
   Genes: (k79_185_3 and k79_185_4) or (k79_185_3 and k79_70_3)
   Rhea 28687, 28688; MetaNetX MNXR97418

20. Dihydroorotic acid (menaquinone-8)
   (S)-Dihydroorotate + Menaquinone 8 -> Menaquinol 8 + Orotate  (cytosol)
   Genes: k79_185_3 and k79_185_4
   Rhea 29199, 29200; MetaNetX MNXR97421

21. Dihydoorotic acid dehydrogenase  irreversible, EC 1.3.99.11
   (S)-Dihydroorotate + O2 -> Hydrogen peroxide + Orotate  (cytosol)
   Genes: k79_185_4 or (k79_185_3 and k79_185_4)
   Rhea 15441, 15442; MetaNetX MNXR97426

22. IMP dehydrogenase, EC 1.1.1.205
   H2O + IMP + NAD+ -> H+ + NADH + Xanthosine 5'-phosphate  (cytosol)
   Genes: k79_36_57
   Rhea 11708, 11709; KEGG R01130; MetaNetX MNXR100830

23. GMP synthase, EC 6.3.5.2
   ATP + Ammonium + Xanthosine 5'-phosphate -> AMP + GMP + 2 H+ + Diphosphate  (cytosol)
   Genes: k79_311_14 or k79_311_15
   Rhea 18301, 18302; KEGG R01230; MetaNetX MNXR100383

24. Guanylate kinase  GMPdATP, EC 2.7.4.8
   DATP + GMP <-> DADP + GDP  (cytosol)
   Genes: k79_75_133
   MetaNetX MNXR100145

25. GMP synthase, EC 6.3.5.2
   ATP + L-Glutamine + H2O + Xanthosine 5'-phosphate -> AMP + L-Glutamate + GMP + 2 H+ + Diphosphate  (cytosol)
   Genes: k79_311_14 or k79_311_15
   Rhea 11680, 11681; KEGG R01231; MetaNetX MNXR100384

26. Orotidine-5'-phosphate decarboxylase, EC 4.1.1.23
   H+ + Orotidine 5'-phosphate -> CO2 + UMP  (cytosol)
   Genes: k79_113_228
   Rhea 11596, 11597; KEGG R00965; MetaNetX MNXR102190

27. Phosphoribosylaminoimidazolesuccinocarboxamide synthase, EC 6.3.2.6
   5-amino-1-(5-phospho-D-ribosyl)imidazole-4-carboxylate + L-Aspartate + ATP -> (S)-2-[5-Amino-1-(5-phospho-D-ribosyl)imidazole-4-carboxamido]succinate + ADP + H+ + Phosphate  (cytosol)
   Genes: k79_113_237
   Rhea 22628, 22629; KEGG R04591; MetaNetX MNXR108987

28. YUMP synthetase
   Alpha-D-Ribose 5-phosphate + Uracil <-> H2O + Pseudouridine 5 phosphate  (cytosol)
   Genes: k79_287_4 or (k79_187_6 and k79_36_43)
   MetaNetX MNXR103310

Subsystem: Purine and Pyrimidine Biosynthesis